AGORA2 Bacteroides caccae ATCC 43185: Valine, leucine, and isoleucine metabolism
Organism: Bacteroides caccae ATCC 43185
24 reactions and 16 genes.

1. dihydroxy-acid dehydratase (2,3-dihydroxy-3-methylbutanoate) (DHAD1), EC 4.2.1.9
   (R)-2,3-Dihydroxy-3-methylbutanoate => 3-methyl-2-oxobutanoate + H2O  (cytosol)
   Genes: 411901.7.2955.peg

2. 3-methyl-2-oxobutanoate synthase (3MOBS), EC 2.3.3.13, 4.1.3.12
   3-Carboxy-3-hydroxy-4-methylpentanoate + CoA + H+ <=> 3-methyl-2-oxobutanoate + Acetyl-CoA + H2O  (cytosol)
   Genes: 411901.7.3601.peg

3. Valine Transaminase (VALTA), EC 2.6.1.42, 2.6.1.6
   2-Oxoglutarate + L-valine <=> 3-methyl-2-oxobutanoate + L-glutamate  (cytosol)
   Genes: 411901.7.3196_18.peg

4. Isoleucine Transaminase (ILETA), EC 2.6.1.42
   2-Oxoglutarate + L-isoleucine <=> 3-methyl-2-oxopentanoate + L-glutamate  (cytosol)
   Genes: 411901.7.3196_18.peg

5. Leucine Transaminase (LEUTA), EC 2.6.1.42, 2.6.1.6, 2.6.1.67
   2-Oxoglutarate + L-leucine <=> 4-methyl-2-oxopentanoate + L-glutamate  (cytosol)
   Genes: 411901.7.3196_18.peg

6. citramalate synthase (CITRAMALS)
   Acetyl-CoA + H2O + Pyruvate => (R)-2-Methylmalate + CoA + H+  (cytosol)
   Genes: 411901.7.3598.peg

7. (2R,3S)-3-methylmalate:NAD+ oxidoreductase (IPMD2)
   D-erythro-3-Methylmalate + NAD+ => 2-Oxobutanoate + CO2 + NADH  (cytosol)
   Genes: 411901.7.3597.peg

8. (S)-2-Aceto-2-hydroxybutanoate pyruvate-lyase (carboxylating) (ACHBPL), EC 2.2.1.6
   2-Oxobutanoate + Hydroxy ethyl Thiamin diphosphate <=> (S)-2-Aceto-2-hydroxybutanoate + Thiamine diphosphate  (cytosol)
   Genes: 411901.7.2956_6.peg or 411901.7.2957_7.peg

9. (S)-2-Aceto-2-hydroxybutanoate isomerase (2AHBUTI), EC 1.1.1.86, 5.4.99.3
   (S)-2-Aceto-2-hydroxybutanoate <=> (R)-3-Hydroxy-3-methyl-2-oxopentanoate  (cytosol)
   Genes: 411901.7.peg.2959

10. (R)-2,3-Dihydroxy-3-methylpentanoate:NADP+ oxidoreductase (23DHMPO), EC 1.1.1.86
   (R)-2,3-Dihydroxy-3-methylpentanoate + NADP+ <=> (R)-3-Hydroxy-3-methyl-2-oxopentanoate + H+ + NADPH  (cytosol)
   Genes: 411901.7.peg.2959

11. ketol-acid reductoisomerase (2-Acetolactate) (KARA2), EC 1.1.1.86
   (S)-2-Aceto-2-hydroxybutanoate + H+ + NADPH <=> (R)-2,3-Dihydroxy-3-methylpentanoate + NADP+  (cytosol)
   Genes: 411901.7.2959.peg

12. Dihydroxy-acid dehydratase (2,3-dihydroxy-3-methylpentanoate) (DHAD2), EC 4.2.1.9
   (R)-2,3-Dihydroxy-3-methylpentanoate => 3-methyl-2-oxopentanoate + H2O  (cytosol)
   Genes: 411901.7.2955.peg

13. pyruvatethiamin diphosphate acetaldehydetransferase (ACLS_a), EC 2.2.1.6
   H+ + Pyruvate + Thiamine diphosphate => CO2 + Hydroxy ethyl Thiamin diphosphate  (cytosol)
   Genes: 411901.7.peg.2956 and 411901.7.peg.2957

14. 2-Acetolactate pyruvate-lyase (carboxylating) (ACLS_b), EC 2.2.1.6
   (S)-2-Acetolactate + Thiamine diphosphate <=> Hydroxy ethyl Thiamin diphosphate + Pyruvate  (cytosol)
   Genes: 411901.7.2956_6.peg or 411901.7.2957_7.peg

15. 3-isopropylmalate dehydrogenase (EC 1.1.1.85) (IPMDr)
   3-Carboxy-2-hydroxy-4-methylpentanoate + NAD+ <=> 3-Carboxy-4-methyl-2-oxopentanoate + H+ + NADH  (cytosol)
   Genes: 411901.7.3597.peg

16. 2-Oxo-4-methyl-3-carboxypentanoate decarboxylation (OMCDC), EC 1.1.1.85
   3-Carboxy-4-methyl-2-oxopentanoate + H+ => 4-methyl-2-oxopentanoate + CO2  (cytosol)

17. 3-isopropylmalate dehydratase (IPPMIa), EC 4.2.1.33
   3-Carboxy-2-hydroxy-4-methylpentanoate <=> 2-Isopropylmaleate + H2O  (cytosol)
   Genes: 411901.7.3599_16.peg or 411901.7.3600_15.peg

18. 2-isopropylmalate hydratase (IPPMIb), EC 4.2.1.33
   2-Isopropylmaleate + H2O <=> 3-Carboxy-3-hydroxy-4-methylpentanoate  (cytosol)
   Genes: 411901.7.3599_16.peg or 411901.7.3600_15.peg

19. ketol-acid reductoisomerase (2,3-dihydroxy-3-methylbutanoate) (KARA1), EC 1.1.1.86
   (R)-2,3-Dihydroxy-3-methylbutanoate + NADP+ <=> (S)-2-Acetolactate + H+ + NADPH  (cytosol)
   Genes: 411901.7.2959.peg

20. (S)-2-Acetolactate isomerase (ALACI), EC 5.4.99.3, 1.1.1.86
   (S)-2-Acetolactate <=> 2-Oxo-3-hydroxyisovalerate  (cytosol)
   Genes: 411901.7.2959.peg

21. ketol-acid reductoisomerase (2,3-dihydroxy-3-methylbutanoate) (KARA3), EC 1.1.1.86
   (R)-2,3-Dihydroxy-3-methylbutanoate + NADP+ <=> 2-Oxo-3-hydroxyisovalerate + H+ + NADPH  (cytosol)
   Genes: 411901.7.2959.peg

22. Leucine oxidation by gut bacteria (LEUO)
   2 H2O + 3 L-leucine => CO2 + 2 Isocaproate + Isovalerate, 3-Methylbutanoate + 3 Ammonium  (cytosol)

23. Methylmalonyl Coenzyme A Decarboxylase (MMCD), EC 4.1.1.9
   H+ + (S)-methylmalonyl-CoA(5-) => CO2 + Propanoyl-CoA  (cytosol)
   Genes: (411901.7.peg.2601 and 411901.7.peg.2604) or 411901.7.peg.3393

24. Valine oxidation by gut bacteria (VALO)
   4 H2O + 5 L-valine => CO2 + H+ + 6 Isobutyrate, 2-Methylpropanoate + 5 Ammonium  (cytosol)